AGORA2 Escherichia coli BW2952: Valine, leucine, and isoleucine metabolism
Organism: Escherichia coli BW2952
31 reactions and 36 genes.

1. acyl-CoA dehydrogenase (Isobutiryl-CoA), EC 1.3.8.1
   2 isobutyryl-CoA(4-) + O2 -> 2 2-Methylprop-2-enoyl-CoA + 2 Water  (cytosol)
   Genes: BWG_RS01130
   MetaNetX MNXR428

2. (2S)-alpha-Leucine 2,3-aminomutase
   L-leucine <-> (3R)-beta-Leucine  (cytosol)
   Genes: BWG_RS11270

3. dihydroxy-acid dehydratase (2,3-dihydroxy-3-methylbutanoate), EC 4.2.1.9
   (R)-2,3-Dihydroxy-3-methylbutanoate -> 3-methyl-2-oxobutanoate + Water  (cytosol)
   Genes: 595496.3.3773.peg
   MetaNetX MNXR68691

4. 3-methyl-2-oxobutanoate synthase, EC 2.3.3.13, 4.1.3.12
   3-Carboxy-3-hydroxy-4-methylpentanoate + Coenzyme A + proton <-> 3-methyl-2-oxobutanoate + Acetyl-CoA + Water  (cytosol)
   Genes: 595496.3.79.peg
   MetaNetX MNXR3135

5. Valine Transaminase, EC 2.6.1.42, 2.6.1.6
   2-Oxoglutarate + L-valine <-> 3-methyl-2-oxobutanoate + L-glutamate  (cytosol)
   Genes: 595496.3.3772_18.peg
   KEGG R01214; MetaNetX MNXR96230

6. Valine-pyruvate aminotransferase, reversible, EC 2.6.1.66
   Pyruvate + L-valine <-> 3-methyl-2-oxobutanoate + L-alanine  (cytosol)
   Genes: 595496.3.3569.peg
   MetaNetX MNXR5342

7. Isoleucine Transaminase, EC 2.6.1.42
   2-Oxoglutarate + L-isoleucine <-> 3-methyl-2-oxopentanoate + L-glutamate  (cytosol)
   Genes: 595496.3.3772_18.peg
   Rhea 24804; KEGG R02199; MetaNetX MNXR96228

8. 2-oxoisovalerate dehydrogenase (acylating; 3-methyl-2-oxopentanoate), EC 1.2.1.25
   3-methyl-2-oxopentanoate + Coenzyme A + Nicotinamide adenine dinucleotide -> 2-methylbutanoyl-CoA(4-) + Carbon dioxide + Nicotinamide adenine dinucleotide - reduced  (cytosol)
   MetaNetX MNXR79602

9. (S)-2-methylbutanoyl-CoA:oxygen 2,3-oxidoreductase, EC 1.3.8.1
   2 2-methylbutanoyl-CoA(4-) + O2 -> 2 2-methylcrotonoyl-CoA(4-) + 2 Water  (cytosol)
   Genes: BWG_RS01130
   MetaNetX MNXR79601

10. Leucine Transaminase, EC 2.6.1.42, 2.6.1.6, 2.6.1.67
   2-Oxoglutarate + L-leucine <-> 4-methyl-2-oxopentanoate + L-glutamate  (cytosol)
   Genes: 595496.3.3772_18.peg
   Rhea 18324; KEGG R01090; MetaNetX MNXR96229

11. 2-oxoisovalerate dehydrogenase (acylating; 4-methyl-2-oxopentaoate), EC 1.2.1.25
   4-methyl-2-oxopentanoate + Coenzyme A + Nicotinamide adenine dinucleotide <-> Carbon dioxide + Isovaleryl-CoA + Nicotinamide adenine dinucleotide - reduced  (cytosol)
   MetaNetX MNXR3955

12. 3 hydroxyisobutyrate dehydrogenase, EC 1.1.1.31
   3-hydroxy-2-methylpropanoate + Nicotinamide adenine dinucleotide -> 2-methyl-3-oxopropanoate + proton + Nicotinamide adenine dinucleotide - reduced  (cytosol)
   Genes: BWG_RS11650 or BWG_RS19435
   MetaNetX MNXR2960

13. (2R,3S)-3-methylmalate:NAD+ oxidoreductase
   D-erythro-3-Methylmalate + Nicotinamide adenine dinucleotide -> 2-Oxobutanoate + Carbon dioxide + Nicotinamide adenine dinucleotide - reduced  (cytosol)
   Genes: 595496.3.78.peg

14. (S)-2-Aceto-2-hydroxybutanoate pyruvate-lyase (carboxylating), EC 2.2.1.6
   2-Oxobutanoate + Hydroxy ethyl Thiamin diphosphate <-> (S)-2-Aceto-2-hydroxybutanoate + Thiamine diphosphate  (cytosol)
   Genes: 595496.3.3674_7.peg or 595496.3.3675_6.peg or 595496.3.3769_6.peg or 595496.3.3770_6.peg or 595496.3.3771_7.peg or 595496.3.82_6.peg or 595496.3.83_7.peg
   MetaNetX MNXR79679

15. (S)-2-Aceto-2-hydroxybutanoate isomerase, EC 1.1.1.86, 5.4.99.3
   (S)-2-Aceto-2-hydroxybutanoate <-> (R)-3-Hydroxy-3-methyl-2-oxopentanoate  (cytosol)
   Genes: (WP_000024939.1 or BWG_RS19080) or (WP_000024939.1 or BWG_RS19080)
   MetaNetX MNXR76597

16. (R)-2,3-Dihydroxy-3-methylpentanoate:NADP+ oxidoreductase, EC 1.1.1.86
   (R)-2,3-Dihydroxy-3-methylpentanoate + Nicotinamide adenine dinucleotide phosphate <-> (R)-3-Hydroxy-3-methyl-2-oxopentanoate + proton + Nicotinamide adenine dinucleotide phosphate - reduced  (cytosol)
   Genes: (WP_000024939.1 or BWG_RS19080) or (WP_000024939.1 or BWG_RS19080)
   MetaNetX MNXR83171

17. ketol-acid reductoisomerase (2-Acetolactate), EC 1.1.1.86
   (S)-2-Aceto-2-hydroxybutanoate + proton + Nicotinamide adenine dinucleotide phosphate - reduced <-> (R)-2,3-Dihydroxy-3-methylpentanoate + Nicotinamide adenine dinucleotide phosphate  (cytosol)
   Genes: 595496.3.3776.peg

18. Dihydroxy-acid dehydratase (2,3-dihydroxy-3-methylpentanoate), EC 4.2.1.9
   (R)-2,3-Dihydroxy-3-methylpentanoate -> 3-methyl-2-oxopentanoate + Water  (cytosol)
   Genes: 595496.3.3773.peg
   MetaNetX MNXR79704

19. pyruvatethiamin diphosphate acetaldehydetransferase, EC 2.2.1.6
   proton + Pyruvate + Thiamine diphosphate -> Carbon dioxide + Hydroxy ethyl Thiamin diphosphate  (cytosol)
   Genes: ((BWG_RS18535 or BWG_RS00395) and (BWG_RS18530 or BWG_RS19055 or WP_001300383.1 or BWG_RS00400)) or (BWG_RS00580 or WP_000003820.1)
   MetaNetX MNXR73600

20. 2-Acetolactate pyruvate-lyase (carboxylating), EC 2.2.1.6
   (S)-2-Acetolactate + Thiamine diphosphate <-> Hydroxy ethyl Thiamin diphosphate + Pyruvate  (cytosol)
   Genes: 595496.3.3674_7.peg or 595496.3.3675_6.peg or 595496.3.3769_6.peg or 595496.3.3770_6.peg or 595496.3.3771_7.peg or 595496.3.82_6.peg or 595496.3.83_7.peg
   MetaNetX MNXR70454

21. Lipoamide synthase, EC 1.2.4.1
   S-Acetyldihydrolipoamide + Thiamine diphosphate -> Hydroxy ethyl Thiamin diphosphate + lipoamide  (cytosol)
   Genes: BWG_RS00580 or WP_000003820.1
   MetaNetX MNXR79609

22. 3-isopropylmalate dehydrogenase (EC 1.1.1.85)
   3-Carboxy-2-hydroxy-4-methylpentanoate + Nicotinamide adenine dinucleotide <-> 3-Carboxy-4-methyl-2-oxopentanoate + proton + Nicotinamide adenine dinucleotide - reduced  (cytosol)
   Genes: 595496.3.78.peg
   MetaNetX MNXR3132

23. 2-Oxo-4-methyl-3-carboxypentanoate decarboxylation, EC 1.1.1.85
   3-Carboxy-4-methyl-2-oxopentanoate + proton -> 4-methyl-2-oxopentanoate + Carbon dioxide  (cytosol)
   MetaNetX MNXR3962

24. 3-isopropylmalate dehydratase, EC 4.2.1.33
   3-Carboxy-2-hydroxy-4-methylpentanoate <-> 2-Isopropylmaleate + Water  (cytosol)
   Genes: 595496.3.76_16.peg or 595496.3.77_15.peg
   MetaNetX MNXR3134

25. 2-isopropylmalate hydratase, EC 4.2.1.33
   2-Isopropylmaleate + Water <-> 3-Carboxy-3-hydroxy-4-methylpentanoate  (cytosol)
   Genes: 595496.3.76_16.peg or 595496.3.77_15.peg
   MetaNetX MNXR3133

26. ketol-acid reductoisomerase (2,3-dihydroxy-3-methylbutanoate), EC 1.1.1.86
   (R)-2,3-Dihydroxy-3-methylbutanoate + Nicotinamide adenine dinucleotide phosphate <-> (S)-2-Acetolactate + proton + Nicotinamide adenine dinucleotide phosphate - reduced  (cytosol)
   Genes: 595496.3.3776.peg
   MetaNetX MNXR69294

27. (S)-2-Acetolactate isomerase, EC 5.4.99.3, 1.1.1.86
   (S)-2-Acetolactate <-> 2-Oxo-3-hydroxyisovalerate  (cytosol)
   Genes: 595496.3.3776.peg
   MetaNetX MNXR74397

28. ketol-acid reductoisomerase (2,3-dihydroxy-3-methylbutanoate), EC 1.1.1.86
   (R)-2,3-Dihydroxy-3-methylbutanoate + Nicotinamide adenine dinucleotide phosphate <-> 2-Oxo-3-hydroxyisovalerate + proton + Nicotinamide adenine dinucleotide phosphate - reduced  (cytosol)
   Genes: 595496.3.3776.peg
   MetaNetX MNXR74267

29. 2-Methylacetyl-CoA thiolase, EC 2.3.1.16
   2-methylacetoacetyl-CoA(4-) + Coenzyme A -> Acetyl-CoA + Propanoyl-CoA  (cytosol)
   Genes: BWG_RS11050 or WP_000531952.1 or BWG_RS11655 or BWG_RS19430 or WP_000438725.1
   MetaNetX MNXR342

30. Methylmalonyl Coenzyme A Decarboxylase, EC 4.1.1.9
   proton + (S)-methylmalonyl-CoA(5-) -> Carbon dioxide + Propanoyl-CoA  (cytosol)
   Genes: BWG_RS14625 or WP_000122080.1
   MetaNetX MNXR74464

31. (2R,3S)-2-methylmalyl-CoA hydro-lyase (2-methylfumaryl-CoA-forming)
   L-erythro-3-Methylmalyl-CoA <-> Water + proton + Mesaconyl-CoA  (cytosol)
   Genes: BWG_RS11650 or BWG_RS19435

Genes: WP_000024939.1, BWG_RS19080, 595496.3.79.peg, 595496.3.3674_7.peg, 595496.3.3675_6.peg, 595496.3.3769_6.peg, 595496.3.3770_6.peg, 595496.3.3771_7.peg, 595496.3.82_6.peg, 595496.3.83_7.peg, BWG_RS18535, BWG_RS00395, BWG_RS18530, BWG_RS19055, WP_001300383.1, BWG_RS00400, BWG_RS00580, WP_000003820.1, BWG_RS01130, 595496.3.3776.peg, BWG_RS11270, 595496.3.3773.peg, BWG_RS11650, BWG_RS19435, 595496.3.3772_18.peg, 595496.3.78.peg, 595496.3.76_16.peg, 595496.3.77_15.peg, BWG_RS11050, WP_000531952.1, BWG_RS11655, BWG_RS19430, WP_000438725.1, BWG_RS14625, WP_000122080.1, 595496.3.3569.peg